AGORA2 Enterococcus faecium E0045: Bile acid metabolism
Organism: Enterococcus faecium E0045
4 reactions and 3 genes.

- glycochenodeoxycholate + H2O -> chenodeoxycholate + Glycine + H+ in the extracellular space. Glycochenodeoxycholate hydrolysis by bile salt hydrolase (EC 3.5.1.24), encoded by 1138880.3.2307.peg or 1138880.3.559.peg or 1138880.3.560.peg.
- glycocholate + H2O -> Cholate + Glycine + H+ in the extracellular space. Glycocholate hydrolysis by bile salt hydrolase (EC 3.5.1.24), encoded by 1138880.3.2307.peg or 1138880.3.559.peg or 1138880.3.560.peg.
- H2O + taurochenodeoxycholate -> chenodeoxycholate + H+ + Taurine in the extracellular space. Taurochenodeoxycholate hydrolysis by bile salt hydrolase (EC 3.5.1.24, EC 3.5.1.74), encoded by 1138880.3.2307.peg or 1138880.3.559.peg or 1138880.3.560.peg.
- H2O + taurocholate -> Cholate + H+ + Taurine in the extracellular space. Taurocholate hydrolysis by bile salt hydrolase (EC 3.5.1.24), encoded by 1138880.3.2307.peg or 1138880.3.559.peg or 1138880.3.560.peg.

Genes: 1138880.3.2307.peg, 1138880.3.559.peg, 1138880.3.560.peg